One subsystem of Leptolyngbya_sp.O-77 (paromita98/RECONSTRUCTION-OF-GENOME-SCALE-METABOLIC-MODEL), a genome-scale metabolic model of an organism or community that the file does not name: 7 reactions and 2 genes.

1. Acetamide amidohydrolase, EC 3.5.1.4
   H2O + Acetamide -> NH3 + Acetate  (cytosol)
   Genes: NZ_AP017367_1_3288900_3287500 or NZ_AP017367_1_4906422_4904968

2. 2-phenylacetamide amidohydrolase, EC 3.5.1.4
   H2O + H+ + 2-Phenylacetamide -> NH3 + PACT  (cytosol)
   Genes: NZ_AP017367_1_3288900_3287500 or NZ_AP017367_1_4906422_4904968

3. Indole-3-acetamide amidohydrolase, EC 3.5.1.4
   H2O + Indole-3-acetamide -> NH3 + Indoleacetate  (cytosol)
   Genes: NZ_AP017367_1_3288900_3287500 or NZ_AP017367_1_4906422_4904968

4. 4-Guanidinobutanamide amidohydrolase, EC 3.5.1.4
   H2O + 4-Guanidinobutanamide -> NH3 + 4-Guanidinobutanoate  (cytosol)
   Genes: NZ_AP017367_1_3288900_3287500 or NZ_AP017367_1_4906422_4904968

5. AMID5, EC 3.5.1.4
   H2O + Acrylamide -> NH3 + Acrylate  (cytosol)
   Genes: NZ_AP017367_1_3288900_3287500 or NZ_AP017367_1_4906422_4904968

6. Acylamide aminohydrolase, EC 3.5.1.4
   H2O + Benzamide -> NH3 + Benzoate  (cytosol)
   Genes: NZ_AP017367_1_3288900_3287500 or NZ_AP017367_1_4906422_4904968

7. Monocarboxylic acid amide amidohydrolase, EC 3.5.1.4
   H2O + Monocarboxylic acid amide -> NH3 + Carboxylic acid  (cytosol)
   Genes: NZ_AP017367_1_3288900_3287500 or NZ_AP017367_1_4906422_4904968

Genes: NZ_AP017367_1_3288900_3287500, NZ_AP017367_1_4906422_4904968

Subsystem: acrylonitrile degradation I